One subsystem of filtered-Reactions.tbl (DriesClose/Validation-PaRMMoSaHN), a genome-scale metabolic model of an organism or community that the file does not name: 17 reactions and 2 genes.

1. ATP:2'-deoxy-5-hydroxymethylcytidine-5'-diphosphate phosphotransferase, EC 2.7.4.6
   ATP + 2'-Deoxy-5-hydroxymethylcytidine-5'-diphosphate ⇌ ADP + 2'-Deoxy-5-hydroxymethylcytidine-5'-triphosphate  (cytosol)
   Genes: OCPOBL_24870
   KEGG R00139; MetaNetX MNXR106405

2. ATP:UDP phosphotransferase, EC 2.7.4.6
   ATP + UDP ⇌ ADP + UTP  (cytosol)
   Genes: OCPOBL_24870
   KEGG R00156; MetaNetX MNXR101935

3. ATP:GDP phosphotransferase, EC 2.7.4.6
   ATP + GDP ⇌ ADP + GTP  (cytosol)
   Genes: OCPOBL_24870
   KEGG R00330; MetaNetX MNXR96119

4. ATP:nucleoside-diphosphate phosphotransferase, EC 2.7.4.6
   ATP + NDP ⇌ ADP + NTP  (cytosol)
   Genes: OCPOBL_24870
   KEGG R00331; MetaNetX MNXR106478

5. ATP:CDP phosphotransferase, EC 2.7.4.6
   ATP + CDP ⇌ ADP + CTP  (cytosol)
   Genes: OCPOBL_24870
   KEGG R00570; MetaNetX MNXR101936

6. ATP:IDP phosphotransferase, EC 2.7.4.6
   ATP + IDP ⇌ ADP + ITP  (cytosol)
   Genes: OCPOBL_24870
   KEGG R00722; MetaNetX MNXR101941

7. ATP:dTDP phosphotransferase, EC 2.7.4.6
   ATP + dTDP ⇌ ADP + TTP  (cytosol)
   Genes: OCPOBL_24870
   KEGG R02093; MetaNetX MNXR101937

8. ATP:dIDP phosphotransferase, EC 2.7.4.6
   ATP + dIDP ⇌ ADP + dITP  (cytosol)
   Genes: OCPOBL_24870
   KEGG R03530; MetaNetX MNXR101934

9. ATP:dADP phosphotransferase, EC 2.7.4.6
   ATP + dADP ⇌ ADP + dATP  (cytosol)
   Genes: OCPOBL_24870
   KEGG R01137; MetaNetX MNXR101940

10. ATP:dGDP phosphotransferase, EC 2.7.4.6
   ATP + dGDP ⇌ ADP + dGTP  (cytosol)
   Genes: OCPOBL_24870
   KEGG R01857; MetaNetX MNXR96118

11. ATP:dCDP phosphotransferase, EC 2.7.4.6
   ATP + dCDP ⇌ ADP + dCTP  (cytosol)
   Genes: OCPOBL_24870
   KEGG R02326; MetaNetX MNXR101939

12. ATP:dUDP phosphotransferase, EC 2.7.4.6
   ATP + dUDP ⇌ ADP + dUTP  (cytosol)
   Genes: OCPOBL_24870
   KEGG R02331; MetaNetX MNXR101938

13. 2'-Deoxyadenosine 5'-diphosphate:oxidized-thioredoxin 2'-oxidoreductase, EC 1.17.4.1
   ADP + trdrd → H2O + dADP + trdox  (cytosol)
   Genes: OCPOBL_02510
   KEGG R02017; MetaNetX MNXR104060

14. 2'-Deoxyribonucleoside diphosphate:oxidized-thioredoxin 2'-oxidoreductase, EC 1.17.4.1
   H2O + trdox + 2'-Deoxyribonucleoside diphosphate ⇌ trdrd + Ribonucleoside diphosphate  (cytosol)
   Genes: OCPOBL_02510
   KEGG R04294; MetaNetX MNXR108790

15. 2'-Deoxyguanosine 5'-diphosphate:oxidized-thioredoxin 2'-oxidoreductase, EC 1.17.4.1
   GDP + trdrd → H2O + dGDP + trdox  (cytosol)
   Genes: OCPOBL_02510
   KEGG R02019; MetaNetX MNXR104062

16. 2'-Deoxyuridine 5'-diphosphate:oxidized-thioredoxin 2'-oxidoreductase, EC 1.17.4.1
   UDP + trdrd → H2O + dUDP + trdox  (cytosol)
   Genes: OCPOBL_02510
   KEGG R02018; MetaNetX MNXR104066

17. 2'-Deoxycytidine diphosphate:oxidized-thioredoxin 2'-oxidoreductase, EC 1.17.4.1
   CDP + trdrd → H2O + dCDP + trdox  (cytosol)
   Genes: OCPOBL_02510
   KEGG R02024; MetaNetX MNXR104064

Genes: OCPOBL_24870, OCPOBL_02510

Subsystem: pyrimidine deoxyribonucleotides de novo biosynthesis IV